Histidine metabolism in Salmonella enterica subsp enterica serovar Enteritidis str 18569
Subsystem of AGORA2 Salmonella enterica subsp enterica serovar Enteritidis str 18569, a genome-scale metabolic model of Salmonella enterica subsp enterica serovar Enteritidis str 18569, version 2.01. It holds 19 reactions and 28 genes.

1. ATP phosphoribosyltransferase (ATPPRT), EC 2.4.2.17
   ATP + 5-Phospho-alpha-D-ribose 1-diphosphate => Diphosphate + 1-(5-Phosphoribosyl)-ATP  (cytosol)
   Genes: 696867.3.2253_1.peg

2. phosphoribosyl-ATP pyrophosphatase (PRATPP), EC 3.6.1.31
   Water + 1-(5-Phosphoribosyl)-ATP => proton + Diphosphate + 1-(5-Phosphoribosyl)-AMP  (cytosol)
   Genes: 696867.3.2260_5_4.peg

3. phosphoribosyl-AMP cyclohydrolase (PRAMPC), EC 3.5.4.19
   Water + 1-(5-Phosphoribosyl)-AMP => 1-(5-Phosphoribosyl)-5-[(5-phosphoribosylamino)methylideneamino]imidazole-4-carboxamide  (cytosol)
   Genes: 696867.3.2260_5_4.peg

4. 1-(5-phosphoribosyl)-5-[(5-phosphoribosylamino)methylideneamino)imidazole-4-carboxamide isomerase (PRMICI), EC 5.3.1.16
   1-(5-Phosphoribosyl)-5-[(5-phosphoribosylamino)methylideneamino]imidazole-4-carboxamide <=> 5-[(5-phospho-1-deoxyribulos-1-ylamino)methylideneamino]-1-(5-phosphoribosyl)imidazole-4-carboxamide  (cytosol)
   Genes: 696867.3.2258_6.peg

5. Imidazole-glycerol-3-phosphate synthase (IG3PS), EC 2.4.2.-
   L-glutamine + 5-[(5-phospho-1-deoxyribulos-1-ylamino)methylideneamino]-1-(5-phosphoribosyl)imidazole-4-carboxamide => 5-Amino-1-(5-Phospho-D-ribosyl)imidazole-4-carboxamide + D-erythro-1-(Imidazol-4-yl)glycerol 3-phosphate + L-glutamate + proton  (cytosol)
   Genes: 696867.3.2257_7.peg

6. imidazoleglycerol-phosphate dehydratase (IGPDH), EC 4.2.1.19
   D-erythro-1-(Imidazol-4-yl)glycerol 3-phosphate => Water + 3-(Imidazol-4-yl)-2-oxopropyl phosphate  (cytosol)
   Genes: 696867.3.2256_11_8.peg

7. Histidinol-phosphate aminotransferase (EC 2.6.1.9) (HSTPTr)
   2-Oxoglutarate + L-Histidinol phosphate <=> L-glutamate + 3-(Imidazol-4-yl)-2-oxopropyl phosphate  (cytosol)
   Genes: 696867.3.2255_9.peg

8. histidinol-phosphatase (HISTP), EC 3.1.3.15
   Water + L-Histidinol phosphate => L-Histidinol + hydrogenphosphate  (cytosol)
   Genes: 696867.3.2256_11_8.peg

9. histidinol dehydrogenase (HISTD), EC 1.1.1.23
   Water + L-Histidinol + 2 Nicotinamide adenine dinucleotide => 3 proton + L-histidine + 2 Nicotinamide adenine dinucleotide - reduced  (cytosol)
   Genes: 696867.3.2254_15.peg

10. Histidase (HISD), EC 4.3.1.3
   L-histidine => Ammonium + Urocanate  (cytosol)
   Genes: WP_001095241.1 or SEE18569_RS15175

11. Urocanase (URCN), EC 4.2.1.49
   Water + Urocanate => 4-Imidazolone-5-propanoate  (cytosol)
   Genes: SEE18569_RS15180 or WP_001115195.1

12. Imidazolonepropionase (IZPN), EC 3.5.2.7
   4-Imidazolone-5-propanoate + Water => N-Formimidoyl-L-glutamate + proton  (cytosol)
   Genes: SEE18569_RS15195 or WP_001249485.1

13. formimidoylglutamase (FGLU), EC 3.5.3.8
   N-Formimidoyl-L-glutamate + Water + proton => Formamide + L-glutamate  (cytosol)
   Genes: SEE18569_RS15190 or SEE18569_RS21005

14. Histidine Decarboxylase (HISDC), EC 4.1.1.22, 4.1.1.28
   proton + L-histidine => Carbon dioxide + Histamine  (cytosol)
   Genes: SEE18569_RS21280 or WP_001005548.1

15. L-histidinol:NAD+ oxidoreductase (HISTDOX)
   L-Histidinol + Nicotinamide adenine dinucleotide <=> proton + L-Histidinal + Nicotinamide adenine dinucleotide - reduced  (cytosol)
   Genes: (SEE18569_RS08220 or WP_000009620.1) or (SEE18569_RS08220 or WP_000009620.1)

16. L-histidinal:NAD+ oxidoreductase (HISTLOX)
   Water + L-Histidinal + Nicotinamide adenine dinucleotide => 2 proton + L-histidine + Nicotinamide adenine dinucleotide - reduced  (cytosol)
   Genes: (SEE18569_RS08220 or WP_000009620.1) or (SEE18569_RS08220 or WP_000009620.1)

17. Imidazole Acetaldeyde Dehydrogenase (IMACTD), EC 1.2.1.3
   Water + imidazole-4-acetaldehyde + Nicotinamide adenine dinucleotide => 2 proton + imidazol-4-ylacetate + Nicotinamide adenine dinucleotide - reduced  (cytosol)
   Genes: WP_000153505.1 or WP_001097684.1 or SEE18569_RS03525 or WP_000183988.1 or WP_001286397.1

18. iad[c] amidohydrolase (INHINDH), EC 3.5.1.4
   Water + Indole-3-acetamide => indole-3-acetate + Ammonium  (cytosol)
   Genes: SEE18569_RS17495 or SEE18569_RS15925

19. N-Formyl-L-aspartate amidohydrolase (NFASPAH)
   Water + N-Formyl-L-aspartate <=> L-aspartate + Formate  (cytosol)
   Genes: SEE18569_RS09920 or WP_000106464.1